Purine and Pyrimidine Biosynthesis in an organism or community that the file does not name
Subsystem of iCZ870_MM (zhangxinyuya/ecCZ870), a genome-scale metabolic model of an organism or community that the file does not name. It holds 3 reactions and 2 genes.
The model file names no subsystems; reactions are grouped by the subsystem or pathway that their identifiers have in BiGG, VMH, KEGG or MetaCyc, so a group may be only a fragment of its pathway.

- S-Dihydroorotate + Menaquinone 8 -> Orotate + Menaquinol 8 in the cytosol. dihydroorotic acid (menaquinone-8) (EC 1.3.3.1), encoded by CEY17_RS08170.
- H+ + dATP + GMP <-> GDP + dADP in the cytosol. guanylate kinase (GMP:dATP) (EC 2.7.4.8), encoded by gmk.
- GDP + GTP <-> Phosphate + H+ + GppppG in the cytosol. 5',5'''-P-1,P-4-tetraphosphate phosphorylase (EC 2.7.7.53), no gene assigned.

Genes: CEY17_RS08170, gmk